Path2Models BMID000000141650: Lysine degradation
Organism: Cyanothece sp. (strain PCC 8801)
1 reaction and 1 gene.
The model assigns no subsystems; reactions are grouped by the KEGG pathway of their KEGG reaction, so a group may be only a fragment of its pathway. Arrows are two-way because the pipeline did not curate directions.

1. L-2-Aminoadipate-6-semialdehyde:NADP+ 6-oxidoreductase, EC 1.2.1.31
   H2O + allysine zwitterion + NADP(+) <=> 2 H(+) + L-2-aminoadipate + NADPH  (intracellular)
   Genes: MetaCyc_GHLK_3749_MONOMER